metannogen (qiqiguana/candor): Transport (part 6 of 14)
Organism: an organism or community that the file does not name
2235 reactions.
The model file names no subsystems; reactions are grouped by the subsystem or pathway that their identifiers have in BiGG, VMH, KEGG or MetaCyc, so a group may be only a fragment of its pathway.

- L_Tryptophan [outside the cell] + L_Phenylalanine [cytosol] <=> L_Tryptophan [cytosol] + L_Phenylalanine [outside the cell]. L_Tryptophan@ext + L_Phenylalanine@cyto <=> L_Tryptophan@cyto + L_Phenylalanine@ext, no gene assigned.
- L_Tryptophan [outside the cell] + L_Phenylalanine [cytosol] + Sodium [outside the cell] <=> L_Tryptophan [cytosol] + L_Phenylalanine [outside the cell] + Sodium [cytosol]. L_Tryptophan@ext + L_Phenylalanine@cyto + Sodium@ext <=> L_Tryptophan@cyto + L_Phenylalanine@ext + Sodium@cyto, no gene assigned.
- L_Phenylalanine [outside the cell] + L_Tryptophan [cytosol] + Sodium [outside the cell] <=> L_Phenylalanine [cytosol] + L_Tryptophan [outside the cell] + Sodium [cytosol]. L_Phenylalanine@ext + L_Tryptophan@cyto + Sodium@ext <=> L_Phenylalanine@cyto + L_Tryptophan@ext + Sodium@cyto, no gene assigned.
- L_Tyrosine [outside the cell] + L_Tryptophan [cytosol] <=> L_Tyrosine [cytosol] + L_Tryptophan [outside the cell]. L_Tyrosine@ext + L_Tryptophan@cyto <=> L_Tyrosine@cyto + L_Tryptophan@ext, no gene assigned.
- L_Tryptophan [outside the cell] + L_Tyrosine [cytosol] <=> L_Tryptophan [cytosol] + L_Tyrosine [outside the cell]. L_Tryptophan@ext + L_Tyrosine@cyto <=> L_Tryptophan@cyto + L_Tyrosine@ext, no gene assigned.
- L_Tyrosine [outside the cell] + L_Tryptophan [cytosol] <=> L_Tyrosine [cytosol] + L_Tryptophan [outside the cell]. L_Tyrosine@ext + L_Tryptophan@cyto <=> L_Tyrosine@cyto + L_Tryptophan@ext, no gene assigned.
- L_Tryptophan [outside the cell] + L_Tyrosine [cytosol] + Sodium [outside the cell] <=> L_Tryptophan [cytosol] + L_Tyrosine [outside the cell] + Sodium [cytosol]. L_Tryptophan@ext + L_Tyrosine@cyto + Sodium@ext <=> L_Tryptophan@cyto + L_Tyrosine@ext + Sodium@cyto, no gene assigned.
- L_Tyrosine [outside the cell] + L_Tryptophan [cytosol] + Sodium [outside the cell] <=> L_Tyrosine [cytosol] + L_Tryptophan [outside the cell] + Sodium [cytosol]. L_Tyrosine@ext + L_Tryptophan@cyto + Sodium@ext <=> L_Tyrosine@cyto + L_Tryptophan@ext + Sodium@cyto, no gene assigned.
- L_Tryptophan [outside the cell] + L_Cysteine [cytosol] <=> L_Tryptophan [cytosol] + L_Cysteine [outside the cell]. L_Tryptophan@ext + L_Cysteine@cyto <=> L_Tryptophan@cyto + L_Cysteine@ext, no gene assigned.
- L_Cysteine [outside the cell] + L_Tryptophan [cytosol] <=> L_Cysteine [cytosol] + L_Tryptophan [outside the cell]. L_Cysteine@ext + L_Tryptophan@cyto <=> L_Cysteine@cyto + L_Tryptophan@ext, no gene assigned.
- L_Tryptophan [outside the cell] + L_Cysteine [cytosol] <=> L_Tryptophan [cytosol] + L_Cysteine [outside the cell]. L_Tryptophan@ext + L_Cysteine@cyto <=> L_Tryptophan@cyto + L_Cysteine@ext, no gene assigned.
- L_Cysteine [outside the cell] + L_Tryptophan [cytosol] <=> L_Cysteine [cytosol] + L_Tryptophan [outside the cell]. L_Cysteine@ext + L_Tryptophan@cyto <=> L_Cysteine@cyto + L_Tryptophan@ext, no gene assigned.
- L_Tryptophan [outside the cell] + L_Cysteine [cytosol] + Sodium [outside the cell] <=> L_Tryptophan [cytosol] + L_Cysteine [outside the cell] + Sodium [cytosol]. L_Tryptophan@ext + L_Cysteine@cyto + Sodium@ext <=> L_Tryptophan@cyto + L_Cysteine@ext + Sodium@cyto, no gene assigned.
- L_Cysteine [outside the cell] + L_Tryptophan [cytosol] + Sodium [outside the cell] <=> L_Cysteine [cytosol] + L_Tryptophan [outside the cell] + Sodium [cytosol]. L_Cysteine@ext + L_Tryptophan@cyto + Sodium@ext <=> L_Cysteine@cyto + L_Tryptophan@ext + Sodium@cyto, no gene assigned.
- L_Tryptophan [outside the cell] + L_Leucine [cytosol] <=> L_Tryptophan [cytosol] + L_Leucine [outside the cell]. L_Tryptophan@ext + L_Leucine@cyto <=> L_Tryptophan@cyto + L_Leucine@ext, no gene assigned.
- L_Leucine [outside the cell] + L_Tryptophan [cytosol] <=> L_Leucine [cytosol] + L_Tryptophan [outside the cell]. L_Leucine@ext + L_Tryptophan@cyto <=> L_Leucine@cyto + L_Tryptophan@ext, no gene assigned.
- L_Tryptophan [outside the cell] + L_Leucine [cytosol] <=> L_Tryptophan [cytosol] + L_Leucine [outside the cell]. L_Tryptophan@ext + L_Leucine@cyto <=> L_Tryptophan@cyto + L_Leucine@ext, no gene assigned.
- L_Tryptophan [outside the cell] + L_Leucine [cytosol] + Sodium [outside the cell] <=> L_Tryptophan [cytosol] + L_Leucine [outside the cell] + Sodium [cytosol]. L_Tryptophan@ext + L_Leucine@cyto + Sodium@ext <=> L_Tryptophan@cyto + L_Leucine@ext + Sodium@cyto, no gene assigned.
- L_Leucine [outside the cell] + L_Tryptophan [cytosol] + Sodium [outside the cell] <=> L_Leucine [cytosol] + L_Tryptophan [outside the cell] + Sodium [cytosol]. L_Leucine@ext + L_Tryptophan@cyto + Sodium@ext <=> L_Leucine@cyto + L_Tryptophan@ext + Sodium@cyto, no gene assigned.
- L_Histidine [outside the cell] + L_Tryptophan [cytosol] <=> L_Histidine [cytosol] + L_Tryptophan [outside the cell]. L_Histidine@ext + L_Tryptophan@cyto <=> L_Histidine@cyto + L_Tryptophan@ext, no gene assigned.
- L_Tryptophan [outside the cell] + Sodium [outside the cell] + L_Histidine [cytosol] <=> L_Tryptophan [cytosol] + Sodium [cytosol] + L_Histidine [outside the cell]. L_Tryptophan@ext + Sodium@ext + L_Histidine@cyto <=> L_Tryptophan@cyto + Sodium@cyto + L_Histidine@ext, no gene assigned.
- L_Tryptophan [outside the cell] + L_Proline [cytosol] <=> L_Tryptophan [cytosol] + L_Proline [outside the cell]. L_Tryptophan@ext + L_Proline@cyto <=> L_Tryptophan@cyto + L_Proline@ext, no gene assigned.
- L_Proline [outside the cell] + L_Tryptophan [cytosol] <=> L_Proline [cytosol] + L_Tryptophan [outside the cell]. L_Proline@ext + L_Tryptophan@cyto <=> L_Proline@cyto + L_Tryptophan@ext, no gene assigned.
- L_Tryptophan [outside the cell] + L_Proline [cytosol] <=> L_Tryptophan [cytosol] + L_Proline [outside the cell]. L_Tryptophan@ext + L_Proline@cyto <=> L_Tryptophan@cyto + L_Proline@ext, no gene assigned.
- L_Proline [outside the cell] + L_Tryptophan [cytosol] <=> L_Proline [cytosol] + L_Tryptophan [outside the cell]. L_Proline@ext + L_Tryptophan@cyto <=> L_Proline@cyto + L_Tryptophan@ext, no gene assigned.
- L_Tryptophan [outside the cell] + L_Proline [cytosol] + Sodium [outside the cell] <=> L_Tryptophan [cytosol] + L_Proline [outside the cell] + Sodium [cytosol]. L_Tryptophan@ext + L_Proline@cyto + Sodium@ext <=> L_Tryptophan@cyto + L_Proline@ext + Sodium@cyto, no gene assigned.
- L_Proline [outside the cell] + L_Tryptophan [cytosol] + Sodium [outside the cell] <=> L_Proline [cytosol] + L_Tryptophan [outside the cell] + Sodium [cytosol]. L_Proline@ext + L_Tryptophan@cyto + Sodium@ext <=> L_Proline@cyto + L_Tryptophan@ext + Sodium@cyto, no gene assigned.
- L_Tryptophan [outside the cell] + L_Asparagine [cytosol] <=> L_Tryptophan [cytosol] + L_Asparagine [outside the cell]. L_Tryptophan@ext + L_Asparagine@cyto <=> L_Tryptophan@cyto + L_Asparagine@ext, no gene assigned.
- L_Asparagine [outside the cell] + L_Tryptophan [cytosol] <=> L_Asparagine [cytosol] + L_Tryptophan [outside the cell]. L_Asparagine@ext + L_Tryptophan@cyto <=> L_Asparagine@cyto + L_Tryptophan@ext, no gene assigned.
- L_Tryptophan [outside the cell] + L_Asparagine [cytosol] <=> L_Tryptophan [cytosol] + L_Asparagine [outside the cell]. L_Tryptophan@ext + L_Asparagine@cyto <=> L_Tryptophan@cyto + L_Asparagine@ext, no gene assigned.
- L_Asparagine [outside the cell] + L_Tryptophan [cytosol] <=> L_Asparagine [cytosol] + L_Tryptophan [outside the cell]. L_Asparagine@ext + L_Tryptophan@cyto <=> L_Asparagine@cyto + L_Tryptophan@ext, no gene assigned.
- L_Tryptophan [outside the cell] + L_Asparagine [cytosol] + Sodium [outside the cell] <=> L_Tryptophan [cytosol] + L_Asparagine [outside the cell] + Sodium [cytosol]. L_Tryptophan@ext + L_Asparagine@cyto + Sodium@ext <=> L_Tryptophan@cyto + L_Asparagine@ext + Sodium@cyto, no gene assigned.
- L_Asparagine [outside the cell] + L_Tryptophan [cytosol] + Sodium [outside the cell] <=> L_Asparagine [cytosol] + L_Tryptophan [outside the cell] + Sodium [cytosol]. L_Asparagine@ext + L_Tryptophan@cyto + Sodium@ext <=> L_Asparagine@cyto + L_Tryptophan@ext + Sodium@cyto, no gene assigned.
- L_Valine [outside the cell] + L_Tryptophan [cytosol] <=> L_Valine [cytosol] + L_Tryptophan [outside the cell]. L_Valine@ext + L_Tryptophan@cyto <=> L_Valine@cyto + L_Tryptophan@ext, no gene assigned.
- L_Tryptophan [outside the cell] + L_Valine [cytosol] <=> L_Tryptophan [cytosol] + L_Valine [outside the cell]. L_Tryptophan@ext + L_Valine@cyto <=> L_Tryptophan@cyto + L_Valine@ext, no gene assigned.
- L_Valine [outside the cell] + L_Tryptophan [cytosol] <=> L_Valine [cytosol] + L_Tryptophan [outside the cell]. L_Valine@ext + L_Tryptophan@cyto <=> L_Valine@cyto + L_Tryptophan@ext, no gene assigned.
- L_Tryptophan [outside the cell] + L_Valine [cytosol] <=> L_Tryptophan [cytosol] + L_Valine [outside the cell]. L_Tryptophan@ext + L_Valine@cyto <=> L_Tryptophan@cyto + L_Valine@ext, no gene assigned.
- L_Tryptophan [outside the cell] + L_Valine [cytosol] + Sodium [outside the cell] <=> L_Tryptophan [cytosol] + L_Valine [outside the cell] + Sodium [cytosol]. L_Tryptophan@ext + L_Valine@cyto + Sodium@ext <=> L_Tryptophan@cyto + L_Valine@ext + Sodium@cyto, no gene assigned.
- L_Valine [outside the cell] + L_Tryptophan [cytosol] + Sodium [outside the cell] <=> L_Valine [cytosol] + L_Tryptophan [outside the cell] + Sodium [cytosol]. L_Valine@ext + L_Tryptophan@cyto + Sodium@ext <=> L_Valine@cyto + L_Tryptophan@ext + Sodium@cyto, no gene assigned.
- L_Tryptophan [outside the cell] + L_Threonine [cytosol] <=> L_Tryptophan [cytosol] + L_Threonine [outside the cell]. L_Tryptophan@ext + L_Threonine@cyto <=> L_Tryptophan@cyto + L_Threonine@ext, no gene assigned.
- L_Threonine [outside the cell] + L_Tryptophan [cytosol] <=> L_Threonine [cytosol] + L_Tryptophan [outside the cell]. L_Threonine@ext + L_Tryptophan@cyto <=> L_Threonine@cyto + L_Tryptophan@ext, no gene assigned.
- L_Tryptophan [outside the cell] + L_Threonine [cytosol] <=> L_Tryptophan [cytosol] + L_Threonine [outside the cell]. L_Tryptophan@ext + L_Threonine@cyto <=> L_Tryptophan@cyto + L_Threonine@ext, no gene assigned.
- L_Tryptophan [outside the cell] + L_Threonine [cytosol] + Sodium [outside the cell] <=> L_Tryptophan [cytosol] + L_Threonine [outside the cell] + Sodium [cytosol]. L_Tryptophan@ext + L_Threonine@cyto + Sodium@ext <=> L_Tryptophan@cyto + L_Threonine@ext + Sodium@cyto, no gene assigned.
- L_Threonine [outside the cell] + L_Tryptophan [cytosol] + Sodium [outside the cell] <=> L_Threonine [cytosol] + L_Tryptophan [outside the cell] + Sodium [cytosol]. L_Threonine@ext + L_Tryptophan@cyto + Sodium@ext <=> L_Threonine@cyto + L_Tryptophan@ext + Sodium@cyto, no gene assigned.
- L_Homoserine [outside the cell] + L_Tryptophan [cytosol] <=> L_Homoserine [cytosol] + L_Tryptophan [outside the cell]. L_Homoserine@ext + L_Tryptophan@cyto <=> L_Homoserine@cyto + L_Tryptophan@ext, no gene assigned.
- L_Tryptophan [outside the cell] + L_Homoserine [cytosol] <=> L_Tryptophan [cytosol] + L_Homoserine [outside the cell]. L_Tryptophan@ext + L_Homoserine@cyto <=> L_Tryptophan@cyto + L_Homoserine@ext, no gene assigned.
- L_Homoserine [outside the cell] + L_Tryptophan [cytosol] <=> L_Homoserine [cytosol] + L_Tryptophan [outside the cell]. L_Homoserine@ext + L_Tryptophan@cyto <=> L_Homoserine@cyto + L_Tryptophan@ext, no gene assigned.
- L_Tryptophan [outside the cell] + L_Homoserine [cytosol] + Sodium [outside the cell] <=> L_Tryptophan [cytosol] + L_Homoserine [outside the cell] + Sodium [cytosol]. L_Tryptophan@ext + L_Homoserine@cyto + Sodium@ext <=> L_Tryptophan@cyto + L_Homoserine@ext + Sodium@cyto, no gene assigned.
- L_Homoserine [outside the cell] + L_Tryptophan [cytosol] + Sodium [outside the cell] <=> L_Homoserine [cytosol] + L_Tryptophan [outside the cell] + Sodium [cytosol]. L_Homoserine@ext + L_Tryptophan@cyto + Sodium@ext <=> L_Homoserine@cyto + L_Tryptophan@ext + Sodium@cyto, no gene assigned.
- L_Citrulline [outside the cell] + L_Tryptophan [cytosol] <=> L_Citrulline [cytosol] + L_Tryptophan [outside the cell]. L_Citrulline@ext + L_Tryptophan@cyto <=> L_Citrulline@cyto + L_Tryptophan@ext, no gene assigned.
- L_Tryptophan [outside the cell] + Sodium [outside the cell] + L_Citrulline [cytosol] <=> L_Tryptophan [cytosol] + Sodium [cytosol] + L_Citrulline [outside the cell]. L_Tryptophan@ext + Sodium@ext + L_Citrulline@cyto <=> L_Tryptophan@cyto + Sodium@cyto + L_Citrulline@ext, no gene assigned.
- L_Isoleucine [outside the cell] + L_Tryptophan [cytosol] <=> L_Isoleucine [cytosol] + L_Tryptophan [outside the cell]. L_Isoleucine@ext + L_Tryptophan@cyto <=> L_Isoleucine@cyto + L_Tryptophan@ext, no gene assigned.
- L_Tryptophan [outside the cell] + L_Isoleucine [cytosol] <=> L_Tryptophan [cytosol] + L_Isoleucine [outside the cell]. L_Tryptophan@ext + L_Isoleucine@cyto <=> L_Tryptophan@cyto + L_Isoleucine@ext, no gene assigned.
- L_Tryptophan [outside the cell] + L_Isoleucine [cytosol] + Sodium [outside the cell] <=> L_Tryptophan [cytosol] + L_Isoleucine [outside the cell] + Sodium [cytosol]. L_Tryptophan@ext + L_Isoleucine@cyto + Sodium@ext <=> L_Tryptophan@cyto + L_Isoleucine@ext + Sodium@cyto, no gene assigned.
- L_Isoleucine [outside the cell] + L_Tryptophan [cytosol] + Sodium [outside the cell] <=> L_Isoleucine [cytosol] + L_Tryptophan [outside the cell] + Sodium [cytosol]. L_Isoleucine@ext + L_Tryptophan@cyto + Sodium@ext <=> L_Isoleucine@cyto + L_Tryptophan@ext + Sodium@cyto, no gene assigned.
- L_Phenylalanine [outside the cell] + L_Isoleucine [cytosol] <=> L_Phenylalanine [cytosol] + L_Isoleucine [outside the cell]. L_Phenylalanine@ext + L_Isoleucine@cyto <=> L_Phenylalanine@cyto + L_Isoleucine@ext, no gene assigned.
- L_Phenylalanine [outside the cell] <=> L_Phenylalanine [cytosol]. L_Phenylalanine@ext <=> L_Phenylalanine@cyto, no gene assigned.
- L_Phenylalanine [outside the cell] + L_Phenylalanine [cytosol] + Sodium [outside the cell] <=> L_Phenylalanine [cytosol] + L_Phenylalanine [outside the cell] + Sodium [cytosol]. L_Phenylalanine@ext + L_Phenylalanine@cyto + Sodium@ext <=> L_Phenylalanine@cyto + L_Phenylalanine@ext + Sodium@cyto, no gene assigned.
- L_Phenylalanine [cytosol] + Sodium [cytosol] <=> L_Phenylalanine [outside the cell] + Sodium [outside the cell]. L_Phenylalanine@A + Sodium@A <=> L_Phenylalanine@B + Sodium@B, no gene assigned.
- L_Tyrosine [outside the cell] + L_Phenylalanine [cytosol] <=> L_Tyrosine [cytosol] + L_Phenylalanine [outside the cell]. L_Tyrosine@ext + L_Phenylalanine@cyto <=> L_Tyrosine@cyto + L_Phenylalanine@ext, no gene assigned.
- L_Phenylalanine [outside the cell] + L_Tyrosine [cytosol] <=> L_Phenylalanine [cytosol] + L_Tyrosine [outside the cell]. L_Phenylalanine@ext + L_Tyrosine@cyto <=> L_Phenylalanine@cyto + L_Tyrosine@ext, no gene assigned.
- L_Phenylalanine [cytosol] + H+_PG [cytosol] => L_Phenylalanine [mitochondrium] + H+_PG [mitochondrium]. L_Phenylalanine@A + H+_PG_@A __> L_Phenylalanine@B + H+_PG_@B, no gene assigned.
- L_Phenylalanine [mitochondrium] + H+_PG [cytosol] => L_Phenylalanine [cytosol] + H+_PG [mitochondrium]. L_Phenylalanine@B + H+_PG_@A __> L_Phenylalanine@A + H+_PG_@B, no gene assigned.
- L_Tyrosine [outside the cell] + L_Phenylalanine [cytosol] <=> L_Tyrosine [cytosol] + L_Phenylalanine [outside the cell]. L_Tyrosine@ext + L_Phenylalanine@cyto <=> L_Tyrosine@cyto + L_Phenylalanine@ext, no gene assigned.
- L_Phenylalanine [outside the cell] + L_Tyrosine [cytosol] + Sodium [outside the cell] <=> L_Phenylalanine [cytosol] + L_Tyrosine [outside the cell] + Sodium [cytosol]. L_Phenylalanine@ext + L_Tyrosine@cyto + Sodium@ext <=> L_Phenylalanine@cyto + L_Tyrosine@ext + Sodium@cyto, no gene assigned.
- L_Tyrosine [outside the cell] + L_Phenylalanine [cytosol] + Sodium [outside the cell] <=> L_Tyrosine [cytosol] + L_Phenylalanine [outside the cell] + Sodium [cytosol]. L_Tyrosine@ext + L_Phenylalanine@cyto + Sodium@ext <=> L_Tyrosine@cyto + L_Phenylalanine@ext + Sodium@cyto, no gene assigned.
- L_Phenylalanine [outside the cell] + L_Cysteine [cytosol] <=> L_Phenylalanine [cytosol] + L_Cysteine [outside the cell]. L_Phenylalanine@ext + L_Cysteine@cyto <=> L_Phenylalanine@cyto + L_Cysteine@ext, no gene assigned.
- L_Cysteine [outside the cell] + L_Phenylalanine [cytosol] <=> L_Cysteine [cytosol] + L_Phenylalanine [outside the cell]. L_Cysteine@ext + L_Phenylalanine@cyto <=> L_Cysteine@cyto + L_Phenylalanine@ext, no gene assigned.
- L_Phenylalanine [outside the cell] + L_Cysteine [cytosol] <=> L_Phenylalanine [cytosol] + L_Cysteine [outside the cell]. L_Phenylalanine@ext + L_Cysteine@cyto <=> L_Phenylalanine@cyto + L_Cysteine@ext, no gene assigned.
- L_Cysteine [outside the cell] + L_Phenylalanine [cytosol] <=> L_Cysteine [cytosol] + L_Phenylalanine [outside the cell]. L_Cysteine@ext + L_Phenylalanine@cyto <=> L_Cysteine@cyto + L_Phenylalanine@ext, no gene assigned.
- L_Phenylalanine [outside the cell] + L_Cysteine [cytosol] + Sodium [outside the cell] <=> L_Phenylalanine [cytosol] + L_Cysteine [outside the cell] + Sodium [cytosol]. L_Phenylalanine@ext + L_Cysteine@cyto + Sodium@ext <=> L_Phenylalanine@cyto + L_Cysteine@ext + Sodium@cyto, no gene assigned.
- L_Cysteine [outside the cell] + L_Phenylalanine [cytosol] + Sodium [outside the cell] <=> L_Cysteine [cytosol] + L_Phenylalanine [outside the cell] + Sodium [cytosol]. L_Cysteine@ext + L_Phenylalanine@cyto + Sodium@ext <=> L_Cysteine@cyto + L_Phenylalanine@ext + Sodium@cyto, no gene assigned.
- L_Phenylalanine [outside the cell] + L_Leucine [cytosol] <=> L_Phenylalanine [cytosol] + L_Leucine [outside the cell]. L_Phenylalanine@ext + L_Leucine@cyto <=> L_Phenylalanine@cyto + L_Leucine@ext, no gene assigned.
- L_Leucine [outside the cell] + L_Phenylalanine [cytosol] <=> L_Leucine [cytosol] + L_Phenylalanine [outside the cell]. L_Leucine@ext + L_Phenylalanine@cyto <=> L_Leucine@cyto + L_Phenylalanine@ext, no gene assigned.
- L_Phenylalanine [outside the cell] + L_Leucine [cytosol] <=> L_Phenylalanine [cytosol] + L_Leucine [outside the cell]. L_Phenylalanine@ext + L_Leucine@cyto <=> L_Phenylalanine@cyto + L_Leucine@ext, no gene assigned.
- L_Phenylalanine [outside the cell] + L_Leucine [cytosol] + Sodium [outside the cell] <=> L_Phenylalanine [cytosol] + L_Leucine [outside the cell] + Sodium [cytosol]. L_Phenylalanine@ext + L_Leucine@cyto + Sodium@ext <=> L_Phenylalanine@cyto + L_Leucine@ext + Sodium@cyto, no gene assigned.
- L_Leucine [outside the cell] + L_Phenylalanine [cytosol] + Sodium [outside the cell] <=> L_Leucine [cytosol] + L_Phenylalanine [outside the cell] + Sodium [cytosol]. L_Leucine@ext + L_Phenylalanine@cyto + Sodium@ext <=> L_Leucine@cyto + L_Phenylalanine@ext + Sodium@cyto, no gene assigned.
- L_Histidine [outside the cell] + L_Phenylalanine [cytosol] <=> L_Histidine [cytosol] + L_Phenylalanine [outside the cell]. L_Histidine@ext + L_Phenylalanine@cyto <=> L_Histidine@cyto + L_Phenylalanine@ext, no gene assigned.
- L_Phenylalanine [outside the cell] + Sodium [outside the cell] + L_Histidine [cytosol] <=> L_Phenylalanine [cytosol] + Sodium [cytosol] + L_Histidine [outside the cell]. L_Phenylalanine@ext + Sodium@ext + L_Histidine@cyto <=> L_Phenylalanine@cyto + Sodium@cyto + L_Histidine@ext, no gene assigned.
- L_Proline [outside the cell] + L_Phenylalanine [cytosol] <=> L_Proline [cytosol] + L_Phenylalanine [outside the cell]. L_Proline@ext + L_Phenylalanine@cyto <=> L_Proline@cyto + L_Phenylalanine@ext, no gene assigned.
- L_Phenylalanine [outside the cell] + L_Proline [cytosol] <=> L_Phenylalanine [cytosol] + L_Proline [outside the cell]. L_Phenylalanine@ext + L_Proline@cyto <=> L_Phenylalanine@cyto + L_Proline@ext, no gene assigned.
- L_Proline [outside the cell] + L_Phenylalanine [cytosol] <=> L_Proline [cytosol] + L_Phenylalanine [outside the cell]. L_Proline@ext + L_Phenylalanine@cyto <=> L_Proline@cyto + L_Phenylalanine@ext, no gene assigned.
- L_Phenylalanine [outside the cell] + L_Proline [cytosol] + Sodium [outside the cell] <=> L_Phenylalanine [cytosol] + L_Proline [outside the cell] + Sodium [cytosol]. L_Phenylalanine@ext + L_Proline@cyto + Sodium@ext <=> L_Phenylalanine@cyto + L_Proline@ext + Sodium@cyto, no gene assigned.
- L_Proline [outside the cell] + L_Phenylalanine [cytosol] + Sodium [outside the cell] <=> L_Proline [cytosol] + L_Phenylalanine [outside the cell] + Sodium [cytosol]. L_Proline@ext + L_Phenylalanine@cyto + Sodium@ext <=> L_Proline@cyto + L_Phenylalanine@ext + Sodium@cyto, no gene assigned.
- L_Phenylalanine [outside the cell] + L_Asparagine [cytosol] <=> L_Phenylalanine [cytosol] + L_Asparagine [outside the cell]. L_Phenylalanine@ext + L_Asparagine@cyto <=> L_Phenylalanine@cyto + L_Asparagine@ext, no gene assigned.
- L_Asparagine [outside the cell] + L_Phenylalanine [cytosol] <=> L_Asparagine [cytosol] + L_Phenylalanine [outside the cell]. L_Asparagine@ext + L_Phenylalanine@cyto <=> L_Asparagine@cyto + L_Phenylalanine@ext, no gene assigned.
- L_Phenylalanine [outside the cell] + L_Asparagine [cytosol] <=> L_Phenylalanine [cytosol] + L_Asparagine [outside the cell]. L_Phenylalanine@ext + L_Asparagine@cyto <=> L_Phenylalanine@cyto + L_Asparagine@ext, no gene assigned.
- L_Asparagine [outside the cell] + L_Phenylalanine [cytosol] <=> L_Asparagine [cytosol] + L_Phenylalanine [outside the cell]. L_Asparagine@ext + L_Phenylalanine@cyto <=> L_Asparagine@cyto + L_Phenylalanine@ext, no gene assigned.
- L_Phenylalanine [outside the cell] + L_Asparagine [cytosol] + Sodium [outside the cell] <=> L_Phenylalanine [cytosol] + L_Asparagine [outside the cell] + Sodium [cytosol]. L_Phenylalanine@ext + L_Asparagine@cyto + Sodium@ext <=> L_Phenylalanine@cyto + L_Asparagine@ext + Sodium@cyto, no gene assigned.
- L_Asparagine [outside the cell] + L_Phenylalanine [cytosol] + Sodium [outside the cell] <=> L_Asparagine [cytosol] + L_Phenylalanine [outside the cell] + Sodium [cytosol]. L_Asparagine@ext + L_Phenylalanine@cyto + Sodium@ext <=> L_Asparagine@cyto + L_Phenylalanine@ext + Sodium@cyto, no gene assigned.
- L_Valine [outside the cell] + L_Phenylalanine [cytosol] <=> L_Valine [cytosol] + L_Phenylalanine [outside the cell]. L_Valine@ext + L_Phenylalanine@cyto <=> L_Valine@cyto + L_Phenylalanine@ext, no gene assigned.
- L_Phenylalanine [outside the cell] + L_Valine [cytosol] <=> L_Phenylalanine [cytosol] + L_Valine [outside the cell]. L_Phenylalanine@ext + L_Valine@cyto <=> L_Phenylalanine@cyto + L_Valine@ext, no gene assigned.
- L_Valine [outside the cell] + L_Phenylalanine [cytosol] <=> L_Valine [cytosol] + L_Phenylalanine [outside the cell]. L_Valine@ext + L_Phenylalanine@cyto <=> L_Valine@cyto + L_Phenylalanine@ext, no gene assigned.
- L_Phenylalanine [outside the cell] + L_Valine [cytosol] <=> L_Phenylalanine [cytosol] + L_Valine [outside the cell]. L_Phenylalanine@ext + L_Valine@cyto <=> L_Phenylalanine@cyto + L_Valine@ext, no gene assigned.
- L_Phenylalanine [outside the cell] + L_Valine [cytosol] + Sodium [outside the cell] <=> L_Phenylalanine [cytosol] + L_Valine [outside the cell] + Sodium [cytosol]. L_Phenylalanine@ext + L_Valine@cyto + Sodium@ext <=> L_Phenylalanine@cyto + L_Valine@ext + Sodium@cyto, no gene assigned.
- L_Valine [outside the cell] + L_Phenylalanine [cytosol] + Sodium [outside the cell] <=> L_Valine [cytosol] + L_Phenylalanine [outside the cell] + Sodium [cytosol]. L_Valine@ext + L_Phenylalanine@cyto + Sodium@ext <=> L_Valine@cyto + L_Phenylalanine@ext + Sodium@cyto, no gene assigned.
- L_Threonine [outside the cell] + L_Phenylalanine [cytosol] <=> L_Threonine [cytosol] + L_Phenylalanine [outside the cell]. L_Threonine@ext + L_Phenylalanine@cyto <=> L_Threonine@cyto + L_Phenylalanine@ext, no gene assigned.
- L_Phenylalanine [outside the cell] + L_Threonine [cytosol] <=> L_Phenylalanine [cytosol] + L_Threonine [outside the cell]. L_Phenylalanine@ext + L_Threonine@cyto <=> L_Phenylalanine@cyto + L_Threonine@ext, no gene assigned.
- L_Threonine [outside the cell] + L_Phenylalanine [cytosol] <=> L_Threonine [cytosol] + L_Phenylalanine [outside the cell]. L_Threonine@ext + L_Phenylalanine@cyto <=> L_Threonine@cyto + L_Phenylalanine@ext, no gene assigned.
- L_Phenylalanine [outside the cell] + L_Threonine [cytosol] <=> L_Phenylalanine [cytosol] + L_Threonine [outside the cell]. L_Phenylalanine@ext + L_Threonine@cyto <=> L_Phenylalanine@cyto + L_Threonine@ext, no gene assigned.
- L_Phenylalanine [outside the cell] + L_Threonine [cytosol] + Sodium [outside the cell] <=> L_Phenylalanine [cytosol] + L_Threonine [outside the cell] + Sodium [cytosol]. L_Phenylalanine@ext + L_Threonine@cyto + Sodium@ext <=> L_Phenylalanine@cyto + L_Threonine@ext + Sodium@cyto, no gene assigned.
- L_Threonine [outside the cell] + L_Phenylalanine [cytosol] + Sodium [outside the cell] <=> L_Threonine [cytosol] + L_Phenylalanine [outside the cell] + Sodium [cytosol]. L_Threonine@ext + L_Phenylalanine@cyto + Sodium@ext <=> L_Threonine@cyto + L_Phenylalanine@ext + Sodium@cyto, no gene assigned.
- L_Homoserine [outside the cell] + L_Phenylalanine [cytosol] <=> L_Homoserine [cytosol] + L_Phenylalanine [outside the cell]. L_Homoserine@ext + L_Phenylalanine@cyto <=> L_Homoserine@cyto + L_Phenylalanine@ext, no gene assigned.
- L_Phenylalanine [outside the cell] + L_Homoserine [cytosol] <=> L_Phenylalanine [cytosol] + L_Homoserine [outside the cell]. L_Phenylalanine@ext + L_Homoserine@cyto <=> L_Phenylalanine@cyto + L_Homoserine@ext, no gene assigned.
- L_Homoserine [outside the cell] + L_Phenylalanine [cytosol] <=> L_Homoserine [cytosol] + L_Phenylalanine [outside the cell]. L_Homoserine@ext + L_Phenylalanine@cyto <=> L_Homoserine@cyto + L_Phenylalanine@ext, no gene assigned.
- L_Phenylalanine [outside the cell] + L_Homoserine [cytosol] + Sodium [outside the cell] <=> L_Phenylalanine [cytosol] + L_Homoserine [outside the cell] + Sodium [cytosol]. L_Phenylalanine@ext + L_Homoserine@cyto + Sodium@ext <=> L_Phenylalanine@cyto + L_Homoserine@ext + Sodium@cyto, no gene assigned.
- L_Homoserine [outside the cell] + L_Phenylalanine [cytosol] + Sodium [outside the cell] <=> L_Homoserine [cytosol] + L_Phenylalanine [outside the cell] + Sodium [cytosol]. L_Homoserine@ext + L_Phenylalanine@cyto + Sodium@ext <=> L_Homoserine@cyto + L_Phenylalanine@ext + Sodium@cyto, no gene assigned.
- L_Citrulline [outside the cell] + L_Phenylalanine [cytosol] <=> L_Citrulline [cytosol] + L_Phenylalanine [outside the cell]. L_Citrulline@ext + L_Phenylalanine@cyto <=> L_Citrulline@cyto + L_Phenylalanine@ext, no gene assigned.
- L_Phenylalanine [outside the cell] + Sodium [outside the cell] + L_Citrulline [cytosol] <=> L_Phenylalanine [cytosol] + Sodium [cytosol] + L_Citrulline [outside the cell]. L_Phenylalanine@ext + Sodium@ext + L_Citrulline@cyto <=> L_Phenylalanine@cyto + Sodium@cyto + L_Citrulline@ext, no gene assigned.
- L_Isoleucine [outside the cell] + L_Phenylalanine [cytosol] <=> L_Isoleucine [cytosol] + L_Phenylalanine [outside the cell]. L_Isoleucine@ext + L_Phenylalanine@cyto <=> L_Isoleucine@cyto + L_Phenylalanine@ext, no gene assigned.
- L_Phenylalanine [outside the cell] + L_Isoleucine [cytosol] <=> L_Phenylalanine [cytosol] + L_Isoleucine [outside the cell]. L_Phenylalanine@ext + L_Isoleucine@cyto <=> L_Phenylalanine@cyto + L_Isoleucine@ext, no gene assigned.
- L_Phenylalanine [outside the cell] + L_Isoleucine [cytosol] + Sodium [outside the cell] <=> L_Phenylalanine [cytosol] + L_Isoleucine [outside the cell] + Sodium [cytosol]. L_Phenylalanine@ext + L_Isoleucine@cyto + Sodium@ext <=> L_Phenylalanine@cyto + L_Isoleucine@ext + Sodium@cyto, no gene assigned.
- L_Isoleucine [outside the cell] + L_Phenylalanine [cytosol] + Sodium [outside the cell] <=> L_Isoleucine [cytosol] + L_Phenylalanine [outside the cell] + Sodium [cytosol]. L_Isoleucine@ext + L_Phenylalanine@cyto + Sodium@ext <=> L_Isoleucine@cyto + L_Phenylalanine@ext + Sodium@cyto, no gene assigned.
- L_Isoleucine [cytosol] + H+_PG [cytosol] => L_Isoleucine [mitochondrium] + H+_PG [mitochondrium]. L_Isoleucine@A + H+_PG_@A __> L_Isoleucine@B + H+_PG_@B, no gene assigned.
- H+_PG [mitochondrium] <=> H+_PG [cytosol] + Proton_gradient [mitochondrium]. H+_PG_@B <=> H+_PG_@A + Proton_gradient@B, no gene assigned.
- H+_PG [cytosol] <=> H+_PG [outside the cell] + Proton_gradient [cytosol]. H+_PG_@B <=> H+_PG_@A + Proton_gradient@B, no gene assigned.
- L_Histidine [outside the cell] + Sodium [outside the cell] + H+_PG [cytosol] <=> L_Histidine [cytosol] + Sodium [cytosol] + H+_PG [outside the cell]. L_Histidine@ext + Sodium@ext + H+_PG_@cyto <=> L_Histidine@cyto + Sodium@cyto + H+_PG_@ext, no gene assigned.
- L_Proline [outside the cell] + H+_PG [outside the cell] <=> L_Proline [cytosol] + H+_PG [cytosol]. L_Proline@ext + H+_PG_@ext <=> L_Proline@cyto + H+_PG_@cyto, no gene assigned.
- 2_Oxobutanoate [cytosol] + H+_PG [cytosol] <=> 2_Oxobutanoate [mitochondrium] + H+_PG [mitochondrium]. 2_Oxobutanoate@A + H+_PG_@A <=> 2_Oxobutanoate@B + H+_PG_@B, no gene assigned.
- 2_Oxobutanoate [cytosol] + H+_PG [mitochondrium] <=> 2_Oxobutanoate [mitochondrium] + H+_PG [cytosol]. 2_Oxobutanoate@A + H+_PG_@B <=> 2_Oxobutanoate@B + H+_PG_@A, no gene assigned.
- L_Leucine [cytosol] + H+_PG [cytosol] => L_Leucine [mitochondrium] + H+_PG [mitochondrium]. L_Leucine@A + H+_PG_@A __> L_Leucine@B + H+_PG_@B, no gene assigned.
- L_Histidine [cytosol] + H+_PG [cytosol] <=> L_Histidine [mitochondrium] + H+_PG [mitochondrium]. L_Histidine@A + H+_PG_@A <=> L_Histidine@B + H+_PG_@B, no gene assigned.
- L_Histidine [cytosol] + L_Histidine [mitochondrium] + H+_PG [mitochondrium] <=> L_Histidine [mitochondrium] + L_Histidine [cytosol] + H+_PG [cytosol]. L_Histidine@cyto + L_Histidine@mitoMx + H+_PG_@mitoMx <=> L_Histidine@mitoMx + L_Histidine@cyto + H+_PG_@cyto, no gene assigned.
- L_Histidine [cytosol] + H+_PG [mitochondrium] <=> L_Histidine [mitochondrium] + H+_PG [cytosol]. L_Histidine@cyto + H+_PG_@mitoMx <=> L_Histidine@mitoMx + H+_PG_@cyto, no gene assigned.
- L_Citrulline [cytosol] + L_Histidine [mitochondrium] + H+_PG [mitochondrium] <=> L_Citrulline [mitochondrium] + L_Histidine [cytosol] + H+_PG [cytosol]. L_Citrulline@cyto + L_Histidine@mitoMx + H+_PG_@mitoMx <=> L_Citrulline@mitoMx + L_Histidine@cyto + H+_PG_@cyto, no gene assigned.
- L_Histidine [cytosol] + L_Citrulline [mitochondrium] + H+_PG [mitochondrium] <=> L_Histidine [mitochondrium] + L_Citrulline [cytosol] + H+_PG [cytosol]. L_Histidine@cyto + L_Citrulline@mitoMx + H+_PG_@mitoMx <=> L_Histidine@mitoMx + L_Citrulline@cyto + H+_PG_@cyto, no gene assigned.
- L_Proline [cytosol] + H+_PG [cytosol] => L_Proline [mitochondrium] + H+_PG [mitochondrium]. L_Proline@A + H+_PG_@A __> L_Proline@B + H+_PG_@B, no gene assigned.
- Citrate [mitochondrium] + H+_PG [mitochondrium] + S Malate [cytosol] <=> Citrate [cytosol] + H+_PG [cytosol] + S Malate [mitochondrium]. Citrate@mitoMx + H+_PG_@mitoMx + _S__Malate@cyto <=> Citrate@cyto + H+_PG_@cyto + _S__Malate@mitoMx, no gene assigned.
- cis_Aconitate [mitochondrium] + H+_PG [mitochondrium] + S Malate [cytosol] <=> cis_Aconitate [cytosol] + H+_PG [cytosol] + S Malate [mitochondrium]. cis_Aconitate@mitoMx + H+_PG_@mitoMx + _S__Malate@cyto <=> cis_Aconitate@cyto + H+_PG_@cyto + _S__Malate@mitoMx, no gene assigned.
- L_Asparagine [outside the cell] + Sodium [outside the cell] + H+_PG [cytosol] <=> L_Asparagine [cytosol] + Sodium [cytosol] + H+_PG [outside the cell]. L_Asparagine@ext + Sodium@ext + H+_PG_@cyto <=> L_Asparagine@cyto + Sodium@cyto + H+_PG_@ext, no gene assigned.
- Citrate [outside the cell] + H+_PG [outside the cell] <=> Citrate [cytosol] + H+_PG [cytosol]. Citrate@A + H+_PG_@A <=> Citrate@B + H+_PG_@B, no gene assigned.
- Citrate [mitochondrium] + H+_PG [mitochondrium] + Oxalate [cytosol] <=> Citrate [cytosol] + H+_PG [cytosol] + Oxalate [mitochondrium]. Citrate@mitoMx + H+_PG_@mitoMx + Oxalate@cyto <=> Citrate@cyto + H+_PG_@cyto + Oxalate@mitoMx, no gene assigned.
- H+_PG [cytosol] + Acetoacetate [cytosol] <=> H+_PG [mitochondrium] + Acetoacetate [mitochondrium]. H+_PG_@A + Acetoacetate@A <=> H+_PG_@B + Acetoacetate@B, no gene assigned.
- S Lactate [cytosol] + H+_PG [cytosol] <=> S Lactate [mitochondrium] + H+_PG [mitochondrium]. _S__Lactate@A + H+_PG_@A <=> _S__Lactate@B + H+_PG_@B, no gene assigned.
- Isocitrate [mitochondrium] + H+_PG [mitochondrium] + Oxalate [cytosol] <=> Isocitrate [cytosol] + H+_PG [cytosol] + Oxalate [mitochondrium]. Isocitrate@mitoMx + H+_PG_@mitoMx + Oxalate@cyto <=> Isocitrate@cyto + H+_PG_@cyto + Oxalate@mitoMx, no gene assigned.
- H+_PG [peroxysome] + Acetoacetate [peroxysome] <=> H+_PG [cytosol] + Acetoacetate [cytosol]. H+_PG_@A + Acetoacetate@A <=> H+_PG_@B + Acetoacetate@B, no gene assigned.
- Cobalt_ion [outside the cell] + H+_PG [outside the cell] <=> Cobalt_ion [cytosol] + H+_PG [cytosol]. Cobalt_ion@ext + H+_PG_@ext <=> Cobalt_ion@cyto + H+_PG_@cyto, no gene assigned.
- L_Valine [cytosol] + H+_PG [cytosol] => L_Valine [mitochondrium] + H+_PG [mitochondrium]. L_Valine@A + H+_PG_@A __> L_Valine@B + H+_PG_@B, no gene assigned.
- cis_Aconitate [mitochondrium] + H+_PG [mitochondrium] + Oxalate [cytosol] <=> cis_Aconitate [cytosol] + H+_PG [cytosol] + Oxalate [mitochondrium]. cis_Aconitate@mitoMx + H+_PG_@mitoMx + Oxalate@cyto <=> cis_Aconitate@cyto + H+_PG_@cyto + Oxalate@mitoMx, no gene assigned.
- H+_PG [outside the cell] + S Lactate [outside the cell] <=> H+_PG [cytosol] + S Lactate [cytosol]. H+_PG_@ext + _S__Lactate@ext <=> H+_PG_@cyto + _S__Lactate@cyto, no gene assigned.
- S Lactate [lysosome] + H+_PG [lysosome] <=> S Lactate [cytosol] + H+_PG [cytosol]. _S__Lactate@lyso + H+_PG_@lyso <=> _S__Lactate@cyto + H+_PG_@cyto, no gene assigned.
- H+_PG [peroxysome] + S Lactate [peroxysome] <=> H+_PG [cytosol] + S Lactate [cytosol]. H+_PG_@peroxy + _S__Lactate@peroxy <=> H+_PG_@cyto + _S__Lactate@cyto, no gene assigned.
- D_Glucuronate [lysosome] + H+_PG [lysosome] <=> D_Glucuronate [cytosol] + H+_PG [cytosol]. D_Glucuronate@lyso + H+_PG_@lyso <=> D_Glucuronate@cyto + H+_PG_@cyto, no gene assigned.
- L_Homoserine [outside the cell] + Sodium [outside the cell] + H+_PG [cytosol] <=> L_Homoserine [cytosol] + Sodium [cytosol] + H+_PG [outside the cell]. L_Homoserine@ext + Sodium@ext + H+_PG_@cyto <=> L_Homoserine@cyto + Sodium@cyto + H+_PG_@ext, no gene assigned.
- Magnesium [outside the cell] + H+_PG [outside the cell] <=> Magnesium [cytosol] + H+_PG [cytosol]. Magnesium@ext + H+_PG_@ext <=> Magnesium@cyto + H+_PG_@cyto, no gene assigned.
- N_Acetylneuraminate [lysosome] + H+_PG [lysosome] <=> N_Acetylneuraminate [cytosol] + H+_PG [cytosol]. N_Acetylneuraminate@lyso + H+_PG_@lyso <=> N_Acetylneuraminate@cyto + H+_PG_@cyto, no gene assigned.
- L_Citrulline [cytosol] + L_Citrulline [mitochondrium] + H+_PG [mitochondrium] <=> L_Citrulline [mitochondrium] + L_Citrulline [cytosol] + H+_PG [cytosol]. L_Citrulline@cyto + L_Citrulline@mitoMx + H+_PG_@mitoMx <=> L_Citrulline@mitoMx + L_Citrulline@cyto + H+_PG_@cyto, no gene assigned.
- L_Citrulline [cytosol] + H+_PG [mitochondrium] <=> L_Citrulline [mitochondrium] + H+_PG [cytosol]. L_Citrulline@cyto + H+_PG_@mitoMx <=> L_Citrulline@mitoMx + H+_PG_@cyto, no gene assigned.
- 4_Aminobutanoate [outside the cell] + H+_PG [outside the cell] <=> 4_Aminobutanoate [cytosol] + H+_PG [cytosol]. 4_Aminobutanoate@ext + H+_PG_@ext <=> 4_Aminobutanoate@cyto + H+_PG_@cyto, no gene assigned.
- H+_PG [cytosol] + Thiamine [outside the cell] <=> H+_PG [outside the cell] + Thiamine [cytosol]. H+_PG_@cyto + Thiamine@ext <=> H+_PG_@ext + Thiamine@cyto, no gene assigned.
- H+_PG [outside the cell] + R 3 Hydroxybutanoate [outside the cell] <=> H+_PG [cytosol] + R 3 Hydroxybutanoate [cytosol]. H+_PG_@ext + _R__3_Hydroxybutanoate@ext <=> H+_PG_@cyto + _R__3_Hydroxybutanoate@cyto, no gene assigned.
- R 3 Hydroxybutanoate [cytosol] + H+_PG [cytosol] <=> R 3 Hydroxybutanoate [mitochondrium] + H+_PG [mitochondrium]. _R__3_Hydroxybutanoate@A + H+_PG_@A <=> _R__3_Hydroxybutanoate@B + H+_PG_@B, no gene assigned.
- Ubiquinol [mitochondrium] + 2 Ferricytochrome_c [mitochondrium] + 4 H+_PG [mitochondrium] => Ubiquinone [mitochondrium] + 4 H+_PG [cytosol] + 2 Ferrocytochrome_c [mitochondrium]. Ubiquinol:ferricytochrome c oxidoreductase, no gene assigned.